Pantoea.dispersa_29_model (LanCong07/maize): Fatty Acid Degradation
Organism: Pantoea dispersa
3 reactions and 1 gene.
The model file names no subsystems; reactions are grouped by the subsystem or pathway that their identifiers have in BiGG, VMH, KEGG or MetaCyc, so a group may be only a fragment of its pathway.

- H+ + Trans-Hex-2-enoyl-CoA + Nicotinamide adenine dinucleotide - reduced <-> Hexanoyl-CoA (n-C6:0CoA) + Nicotinamide adenine dinucleotide in the cytosol. Acyl-CoA dehydrogenase (hexanoyl-CoA) (EC 1.3.1.44), encoded by bin1_fa_27.
- Nicotinamide adenine dinucleotide + Octanoyl-CoA (n-C8:0CoA) <-> H+ + Nicotinamide adenine dinucleotide - reduced + Trans-Oct-2-enoyl-CoA in the cytosol. Acyl-CoA dehydrogenase (octanoyl-CoA) (EC 1.3.99.3), encoded by bin1_fa_27.
- Nicotinamide adenine dinucleotide + Tetradecanoyl-CoA (n-C14:0CoA) <-> H+ + Nicotinamide adenine dinucleotide - reduced + Trans-Tetradec-2-enoyl-CoA in the cytosol. Acyl-CoA dehydrogenase (tetradecanoyl-CoA) (EC 1.3.99.3), encoded by bin1_fa_27.